One subsystem of GCA_000026225.1 (dienerlab/2026_strain_course), a genome-scale metabolic model of an organism or community that the file does not name: 7 reactions and 3 genes.

- ATP + L-Glutamate + Dihydropteroate -> Phosphate + H+ + ADP + Dihydrofolate in the cytosol. 7,8-dihydropteroate:L-glutamate ligase (ADP-forming) (EC 6.3.2.12), encoded by CU928158_2_785.
- ATP + L-Glutamate + Tetrahydrofolate -> Phosphate + H+ + ADP + THF-L-glutamate in the cytosol. Tetrahydrofolate:L-glutamate gamma-ligase (ADP-forming) (EC 6.3.2.17), encoded by CU928158_2_785.
- ATP + Formate + Tetrahydrofolate -> Phosphate + ADP + 10-Formyltetrahydrofolate in the cytosol. Formate:tetrahydrofolate ligase (ADP-forming) (EC 6.3.4.3), no gene assigned.
- ATP + L-Glutamate + 10-Formyltetrahydrofolate -> Phosphate + H+ + ADP + 10-Formyl-THF-L-glutamate in the cytosol. 10-Formyltetrahydrofolate:L-glutamate ligase (ADP-forming) (EC 6.3.2.12), encoded by CU928158_2_785.
- ATP + L-Glutamate + 10-Formyl-THF-L-glutamate -> Phosphate + H+ + ADP + 10-Formyl-THF-polyglutamate in the cytosol. 10-Formyltetrahydrofolyl L-glutamate:L-glutamate gamma-ligase (ADP-forming) (EC 6.3.2.17), encoded by CU928158_2_785.
- H2O + Glycine + 5-10-Methylenetetrahydrofolate <-> L-Serine + Tetrahydrofolate in the cytosol. 5,10-Methylenetetrahydrofolate:glycine hydroxymethyltransferase (EC 2.1.2.1), encoded by CU928158_2_3612 or CU928158_2_579.
- L-Serine + H4MPT -> H2O + Glycine + 5,10-Methylenetetrahydromethanopterin in the cytosol. 5,10-methylenetetrahydromethanopterin:glycine hydroxymethyltransferase (EC 2.1.2.1), encoded by CU928158_2_3612 or CU928158_2_579. Closed in the default model.

Subsystem: folate polyglutamylation